One subsystem of bin_26_metaspades (gzampieri/coco_paper), a genome-scale metabolic model of an organism or community that the file does not name: 10 reactions and 5 genes.
The model file names no subsystems; reactions are grouped by the subsystem or pathway that their identifiers have in BiGG, VMH, KEGG or MetaCyc, so a group may be only a fragment of its pathway.

- NAD+ + Benzyl alcohol <=> H+ + NADH + Benzaldehyde in the cytosol. Benzyl alcohol dehydrogenase (EC 1.1.1.90), no gene assigned.
- H2O + NAD+ + Benzaldehyde => 2 H+ + NADH + Benzoate in the cytosol. Benzaldehyde dehydrogenase (EC 1.2.1.29), no gene assigned.
- FADH2 + E-Phenylitaconyl-CoA => FAD + Benzylsuccinyl-CoA in the cytosol. Benzylsuccinyl-CoA dehydrogenase, no gene assigned.
- Succinyl-CoA + Benzylsuccinate <=> Succinate + Benzylsuccinyl-CoA in the cytosol. Benzylsuccinate CoA-transferase (EC 2.8.3.15), encoded by bin_26_metaspades__6_51.
- 4-Hydroxybenzoate + Succinyl-CoA <=> Succinate + 4 hydroxybenoyl CoA in the cytosol. Succinyl:4-hydroxybenzoate CoA transferase, no gene assigned.
- 6 H+ + 4 hydroxybenoyl CoA + Ferredoxin (reduced form 4:2) => H2O + Benzoyl-CoA + Ferredoxin (oxidized form 4:2) in the cytosol. 4-hydroxybenzoylCoA reducatse, encoded by bin_26_metaspades__4_40 and bin_26_metaspades__6_61 and bin_26_metaspades__6_79.
- CoA + 4 H+ + O-Succinylbenzoyl-CoA <=> Succinyl-CoA + Benzoyl-CoA in the cytosol. Benzoylsuccinyl-CoA thiolase, no gene assigned.
- Fumarate + Toluene <=> Benzylsuccinate in the cytosol. Benzylsuccinate synthase (EC 4.1.99.11), encoded by bin_26_metaspades__14_2.
- H2O + E-Phenylitaconyl-CoA <=> (Hydroxymethylphenyl)succinyl-CoA in the cytosol. Phenylitaconyl-CoA hydratase (EC 4.2.1.-), no gene assigned.
- NAD+ + (Hydroxymethylphenyl)succinyl-CoA <=> H+ + NADH + O-Succinylbenzoyl-CoA in the cytosol. 2-[hydroxy(phenyl)methyl]-succinyl-CoA dehydrogenase, no gene assigned.

Subsystem: Aromatic Compound degradation